Organism: Homo sapiens
Category: Metabolic

## Summary
A triglyceride (TG, triacylglycerol, TAG, or triacylglyceride) is an ester derived from glycerol and three fatty acids. Triglycerides are the main constituents of body fat in humans and other animals, as well as vegetable fat. They are also present in the blood to enable the bidirectional transference of adipose fat and blood glucose from the liver, and are a major component of human skin oils. (Wikipedia) De novo biosynthesis of triglycerides is also known as the phosphatidic acid pathway, and it is mainly associated with the liver and adipose tissue. All membrane-localized enzymes are coloured dark green in the image. First, dihydroxyacetone phosphate (or glycerone phosphate) from glycolysis is used by the cytosolic enzyme glycerol-3-phosphate dehydrogenase [NAD(+)] to synthesize sn-glycerol 3-phosphate. Second, the mitochondrial outer membrane enzyme glycerol-3-phosphate acyltransferase esterifies an acyl-group to the sn-1 position of sn-glycerol 3-phosphate to form 1-acyl-sn-glycerol 3-phosphate (lysophosphatidic acid or LPA). The next three steps are localized to the endoplasmic reticulum membrane. The enzyme 1-acyl-sn-glycerol-3-phosphate acyltransferase converts LPA into phosphatidic acid (1,2-diacyl-sn-glycerol 3-phosphate) by esterifying an acyl-group to the sn-2 position of the glycerol backbone. Next, magnesium-dependent phosphatidate phosphatase catalyzes the conversion of phosphatidic acid into diacylglycerol. Last, the enzyme diacylglycerol O-acyltransferase synthesizes triacylglycerol from diacylglycerol and a fatty acyl-CoA.

## Proteins
Glycerol-3-phosphate acyltransferase 1, mitochondrial (GPAM, Q9HCL2); Glycerol-3-phosphate dehydrogenase [NAD(+)], cytoplasmic (GPD1, P21695); 1-acyl-sn-glycerol-3-phosphate acyltransferase alpha (AGPAT1, Q99943); Diacylglycerol O-acyltransferase 1 (DGAT1, O75907); Phosphatidate phosphatase LPIN1 (LPIN1, Q14693)

## Metabolites
Coenzyme A; DG(22:2(13Z,16Z)/20:4(8Z,11Z,14Z,17Z)/0:0); Dihydroxyacetone phosphate; Docosadienoyl-CoA; Eicosatetraenoyl-CoA; Glycerol 3-phosphate; Hydrogen Ion; LPA(22:2(13Z,16Z)/0:0); NAD; NADH; PA(22:2(13Z,16Z)/20:4(8Z,11Z,14Z,17Z)); Phosphate; TG(22:2(13Z,16Z)/20:4(8Z,11Z,14Z,17Z)/22:2(13Z,16Z)); Water

## Reactions
1. NADH + Dihydroxyacetone phosphate + Hydrogen Ion => NAD + Glycerol 3-phosphate; enzyme: Glycerol-3-phosphate dehydrogenase [NAD(+)], cytoplasmic (GPD1)
2. Docosadienoyl-CoA + Glycerol 3-phosphate => Coenzyme A + LPA(22:2(13Z,16Z)/0:0); enzyme: Glycerol-3-phosphate acyltransferase 1, mitochondrial (GPAM)
3. LPA(22:2(13Z,16Z)/0:0) + Eicosatetraenoyl-CoA => Coenzyme A + PA(22:2(13Z,16Z)/20:4(8Z,11Z,14Z,17Z)); enzyme: 1-acyl-sn-glycerol-3-phosphate acyltransferase alpha (AGPAT1)
4. Water + PA(22:2(13Z,16Z)/20:4(8Z,11Z,14Z,17Z)) => DG(22:2(13Z,16Z)/20:4(8Z,11Z,14Z,17Z)/0:0) + Phosphate; enzyme: Phosphatidate phosphatase LPIN1 (LPIN1)
5. DG(22:2(13Z,16Z)/20:4(8Z,11Z,14Z,17Z)/0:0) + Docosadienoyl-CoA => Coenzyme A + TG(22:2(13Z,16Z)/20:4(8Z,11Z,14Z,17Z)/22:2(13Z,16Z)); enzyme: Diacylglycerol O-acyltransferase 1 (DGAT1)

## Linked pathways
Glycolysis via Dihydroxyacetone phosphate

## References
PMID 18238778, PMID 21873652, PMID 16214399, PMID 8944226, PMID 24549054, PMID 7772607, PMID 14702039, PMID 17974005

Pathway: De Novo Triacylglycerol Biosynthesis TG(22:2(13Z,16Z)/20:4(8Z,11Z,14Z,17Z)/22:2(13Z,16Z)) (SMP0025183, PW026058)